One subsystem of AGORA2 Helicobacter pylori F30, a genome-scale metabolic model of Helicobacter pylori F30, version 2.01: 4 reactions and 3 genes.
Reactions are grouped by the subsystem they have in other AGORA2 strains.

- ATP + H+ + Propionate => Propinol adenylate + Diphosphate in the cytoplasm. Propanoate:CoA ligase (AMP-forming) irreversible, encoded by WP_001175381.1 or HPF30_RS04645.
- Propinol adenylate + CoA <=> AMP + H+ + Propanoyl-CoA in the cytoplasm. Propinol Adenylate:Coa Ligase (AMP-Forming) Ec:6.2.1.17 Ec:6.2.1.1, encoded by WP_001175381.1 or HPF30_RS04645.
- Isocitrate + NADP+ <=> oxalatosuccinate(3-) + H+ + NADPH in the cytoplasm. Isocitrate:NADP+ Oxidoreductase (Decarboxylating) Ec:1.1.1.42, encoded by HPF30_RS06565.
- oxalatosuccinate(3-) + H+ => 2-Oxoglutarate + CO2 in the cytoplasm. Oxalosuccinate:NADP+ Oxidoreductase (Decarboxylating) Ec:1.1.1.42, encoded by HPF30_RS06565.

Genes: HPF30_RS06565, WP_001175381.1, HPF30_RS04645

Subsystem: Unassigned